Vitamin A metabolism in Mus musculus
Subsystem of Mus musculus (SchroederLabWSU/ecMMU1868-TPS), a genome-scale metabolic model of Mus musculus. It holds 119 reactions and 43 genes.

reaction | equation | compartment | EC | gene rule | PMID
Beta-Carotene dioxygenase | Beta-Carotene + Oxygen => 2 Retinal | cytoplasm | 1.13.11.63, 1.14.99.36 | Bco1 | -
HMR 6672 (reversible) | Retinal => 13-Cis-Retinal | cytoplasm | - | - | -
HMR 6672 | 13-Cis-Retinal => Retinal | cytoplasm | - | - | -
Retinal dehydrogenase | Water + Nicotinamide Adenine Dinucleotide + Retinal => 2 Proton + Nicotinamide Adenine Dinucleotide - Reduced + All-Trans-Retinoate | cytoplasm | 1.2.1.36 | - | -
4-oxo-retinoic acid formation (oxidation) | Oxygen + 2 All-Trans-Retinoate => 2 4-Oxo-13-Cis-Retinoate | cytoplasm | - | - | -
13-cis-4-oxo-retinoic acid isomerase | 4-Oxo-13-Cis-Retinoate => 13-Cis-Oxo-Retinoic Acid | cytoplasm | - | - | -
13-cis-4-oxo-retinoic acid isomerase (reversible) | 13-Cis-Oxo-Retinoic Acid => 4-Oxo-13-Cis-Retinoate | cytoplasm | - | - | -
Retinoic acid hydroxylation (P450) | Proton + Nicotinamide Adenine Dinucleotide Phosphate - Reduced + Oxygen + All-Trans-Retinoate => Water + 4 Hydroxy Retinoic Acid + Nicotinamide Adenine Dinucleotide Phosphate | cytoplasm | 1.14.14.1 | - | -
13-cis-retinoic acid isomerase | All-Trans-Retinoate => 13-Cis-Retinoate | cytoplasm | - | Gstm2 | -
13-cis-4-oxo-retinoic acid formation (oxidation) | 2 13-Cis-Retinoate + Oxygen => 2 13-Cis-Oxo-Retinoic Acid | cytoplasm | - | - | -
13-cis-retinoic acid isomerase (reversible) | 13-Cis-Retinoate => All-Trans-Retinoate | cytoplasm | - | Gstm2 | -
RE2658 | All-Trans-Retinoate => 9-Cis-Retinoate | cytoplasm | - | - | -
RE2658 (reversible) | 9-Cis-Retinoate => All-Trans-Retinoate | cytoplasm | - | - | -
Glucuronosyltransferase | 13-Cis-Retinoate + Uridine-5'-Diphosphate-Glucuronate => 13-Cis-Retinoyl Glucuronide + Uridine Diphosphate | cytoplasm | - | Ugt1a1 | -
Retinal dehydrogenase (NADPH) | Water + Nicotinamide Adenine Dinucleotide Phosphate + Retinal => 2 Proton + Nicotinamide Adenine Dinucleotide Phosphate - Reduced + All-Trans-Retinoate | cytoplasm | - | - | -
Retinal isomerase (11-cis) | Retinal => 11-Cis-Retinal | cytoplasm | 5.2.1.3 | - | -
Retinal isomerase (11-cis) (reversible) | 11-Cis-Retinal => Retinal | cytoplasm | 5.2.1.3 | - | -
Retinal isomerase (9-cis) | Retinal => All-Trans-Retinal | cytoplasm | - | - | -
Retinal isomerase (9-cis) (reversible) | All-Trans-Retinal => Retinal | cytoplasm | - | - | -
Retinol dehydrogenase (all-trans) (reversible) | Proton + Nicotinamide Adenine Dinucleotide - Reduced + Retinal => Nicotinamide Adenine Dinucleotide + Retinol | cytoplasm | 1.1.1.1, 1.1.1.105 | Rdh5 | -
Lecithin retinol acyltransferase | 0.0001 Phosphatidylcholine + Retinol => 0.0001 Lysophosphatidylcholine pool, average acyl composition + 0.0001 Fatty Acid Retinol | cytoplasm | - | Lrat | -
Retinyl ester hydrolase | Water + 0.0001 Fatty Acid Retinol => 0.0001 Total fatty acid + Proton + Retinol | cytoplasm | - | - | -
Retinol dehydrogenase (all-trans) | Nicotinamide Adenine Dinucleotide + Retinol => Proton + Nicotinamide Adenine Dinucleotide - Reduced + Retinal | cytoplasm | 1.1.1.1, 1.1.1.105 | Rdh5 | -
Retinol dehydrogenase (all-trans) (reversible) | Proton + Nicotinamide Adenine Dinucleotide - Reduced + Retinal => Nicotinamide Adenine Dinucleotide + Retinol | cytoplasm | 1.1.1.1, 1.1.1.105 | Rdh7 | -
Retinol dehydrogenase (all-trans) | Nicotinamide Adenine Dinucleotide + Retinol => Proton + Nicotinamide Adenine Dinucleotide - Reduced + Retinal | cytoplasm | 1.1.1.1, 1.1.1.105 | Rdh7 | -
Retinol dehydrogenase (all-trans) (reversible) | Proton + Nicotinamide Adenine Dinucleotide - Reduced + Retinal => Nicotinamide Adenine Dinucleotide + Retinol | cytoplasm | 1.1.1.1, 1.1.1.105 | Rdh19 | -
Retinol dehydrogenase (all-trans) | Nicotinamide Adenine Dinucleotide + Retinol => Proton + Nicotinamide Adenine Dinucleotide - Reduced + Retinal | cytoplasm | 1.1.1.1, 1.1.1.105 | Rdh19 | -
Retinol dehydrogenase (all-trans) (reversible) | Proton + Nicotinamide Adenine Dinucleotide - Reduced + Retinal => Nicotinamide Adenine Dinucleotide + Retinol | cytoplasm | 1.1.1.1, 1.1.1.105 | Rdh9 | -
Retinol dehydrogenase (all-trans) | Nicotinamide Adenine Dinucleotide + Retinol => Proton + Nicotinamide Adenine Dinucleotide - Reduced + Retinal | cytoplasm | 1.1.1.1, 1.1.1.105 | Rdh9 | -
Retinol dehydrogenase (all-trans) (reversible) | Proton + Nicotinamide Adenine Dinucleotide - Reduced + Retinal => Nicotinamide Adenine Dinucleotide + Retinol | cytoplasm | 1.1.1.1, 1.1.1.105 | Rdh16 | -
Retinol dehydrogenase (all-trans) | Nicotinamide Adenine Dinucleotide + Retinol => Proton + Nicotinamide Adenine Dinucleotide - Reduced + Retinal | cytoplasm | 1.1.1.1, 1.1.1.105 | Rdh16 | -
Retinol dehydrogenase (all-trans) (reversible) | Proton + Nicotinamide Adenine Dinucleotide - Reduced + Retinal => Nicotinamide Adenine Dinucleotide + Retinol | cytoplasm | 1.1.1.1, 1.1.1.105 | Rdh16f2 | -
Retinol dehydrogenase (all-trans) | Nicotinamide Adenine Dinucleotide + Retinol => Proton + Nicotinamide Adenine Dinucleotide - Reduced + Retinal | cytoplasm | 1.1.1.1, 1.1.1.105 | Rdh16f2 | -
Retinol dehydrogenase (all-trans) (reversible) | Proton + Nicotinamide Adenine Dinucleotide - Reduced + Retinal => Nicotinamide Adenine Dinucleotide + Retinol | cytoplasm | 1.1.1.1, 1.1.1.105 | Rdh1 | -
Retinol dehydrogenase (all-trans) | Nicotinamide Adenine Dinucleotide + Retinol => Proton + Nicotinamide Adenine Dinucleotide - Reduced + Retinal | cytoplasm | 1.1.1.1, 1.1.1.105 | Rdh1 | -
Retinol dehydrogenase (all-trans,NADPH) | Nicotinamide Adenine Dinucleotide Phosphate + Retinol => Proton + Nicotinamide Adenine Dinucleotide Phosphate - Reduced + Retinal | cytoplasm | 1.1.1.-, 1.1.1.300 | Rdh10 | -
Retinol dehydrogenase (all-trans,NADPH) | Nicotinamide Adenine Dinucleotide Phosphate + Retinol => Proton + Nicotinamide Adenine Dinucleotide Phosphate - Reduced + Retinal | cytoplasm | 1.1.1.-, 1.1.1.300 | Rdh13 | -
Retinol dehydrogenase (all-trans,NADPH) | Nicotinamide Adenine Dinucleotide Phosphate + Retinol => Proton + Nicotinamide Adenine Dinucleotide Phosphate - Reduced + Retinal | cytoplasm | 1.1.1.-, 1.1.1.300 | Rdh12 | -
Retinol dehydrogenase (all-trans,NADPH) | Nicotinamide Adenine Dinucleotide Phosphate + Retinol => Proton + Nicotinamide Adenine Dinucleotide Phosphate - Reduced + Retinal | cytoplasm | 1.1.1.-, 1.1.1.300 | Rdh11 | -
Retinol dehydrogenase (all-trans,NADPH) | Nicotinamide Adenine Dinucleotide Phosphate + Retinol => Proton + Nicotinamide Adenine Dinucleotide Phosphate - Reduced + Retinal | cytoplasm | 1.1.1.-, 1.1.1.300 | Sdr16c5 | -
Retinol dehydrogenase (all-trans,NADPH) | Nicotinamide Adenine Dinucleotide Phosphate + Retinol => Proton + Nicotinamide Adenine Dinucleotide Phosphate - Reduced + Retinal | cytoplasm | 1.1.1.-, 1.1.1.300 | Rdh14 | -
Retinol dehydrogenase (all-trans,NADPH) | Nicotinamide Adenine Dinucleotide Phosphate + Retinol => Proton + Nicotinamide Adenine Dinucleotide Phosphate - Reduced + Retinal | cytoplasm | 1.1.1.-, 1.1.1.300 | Rdh8 | -
Retinol isomerase (11-cis) | Retinol => 11-Cis-Retinol | cytoplasm | 5.2.1.7 | - | -
Retinol dehydrogenase (11-cis,NADH) | Nicotinamide Adenine Dinucleotide + 11-Cis-Retinol => Proton + Nicotinamide Adenine Dinucleotide - Reduced + 11-Cis-Retinal | cytoplasm | 1.1.1.315 | Rdh5 | -
Retinol dehydrogenase (11-cis,NADH) (reversible) | Proton + Nicotinamide Adenine Dinucleotide - Reduced + 11-Cis-Retinal => Nicotinamide Adenine Dinucleotide + 11-Cis-Retinol | cytoplasm | 1.1.1.315 | Rdh5 | -
Retinol dehydrogenase (11-cis,NADPH) | Nicotinamide Adenine Dinucleotide Phosphate + 11-Cis-Retinol => Proton + Nicotinamide Adenine Dinucleotide Phosphate - Reduced + 11-Cis-Retinal | cytoplasm | 1.1.1.- | Rdh13 | -
Retinol dehydrogenase (11-cis,NADPH) | Nicotinamide Adenine Dinucleotide Phosphate + 11-Cis-Retinol => Proton + Nicotinamide Adenine Dinucleotide Phosphate - Reduced + 11-Cis-Retinal | cytoplasm | 1.1.1.- | Rdh12 | -
Retinol dehydrogenase (11-cis,NADPH) | Nicotinamide Adenine Dinucleotide Phosphate + 11-Cis-Retinol => Proton + Nicotinamide Adenine Dinucleotide Phosphate - Reduced + 11-Cis-Retinal | cytoplasm | 1.1.1.- | Rdh11 | -
Retinol dehydrogenase (11-cis,NADPH) | Nicotinamide Adenine Dinucleotide Phosphate + 11-Cis-Retinol => Proton + Nicotinamide Adenine Dinucleotide Phosphate - Reduced + 11-Cis-Retinal | cytoplasm | 1.1.1.- | Rdh14 | -
Retinol dehydrogenase (11-cis,NADPH) | Nicotinamide Adenine Dinucleotide Phosphate + 11-Cis-Retinol => Proton + Nicotinamide Adenine Dinucleotide Phosphate - Reduced + 11-Cis-Retinal | cytoplasm | 1.1.1.- | Sdr16c5 | -
Retinol isomerase (11-cis) (reversible) | 11-Cis-Retinol => Retinol | cytoplasm | 5.2.1.7 | - | -
Retinol isomerase (9-cis) | Retinol => 9-Cis-Retinol | cytoplasm | - | - | -
Retinol dehydrogenase (9-cis,NADH) | Nicotinamide Adenine Dinucleotide + 9-Cis-Retinol => Proton + Nicotinamide Adenine Dinucleotide - Reduced + All-Trans-Retinal | cytoplasm | 1.1.1.315 | Rdh5 | -
Retinol dehydrogenase (9-cis,NADH) (reversible) | Proton + Nicotinamide Adenine Dinucleotide - Reduced + All-Trans-Retinal => Nicotinamide Adenine Dinucleotide + 9-Cis-Retinol | cytoplasm | 1.1.1.315 | Rdh5 | -
Retinol dehydrogenase (9-cis,NADPH) | Nicotinamide Adenine Dinucleotide Phosphate + 9-Cis-Retinol => Proton + Nicotinamide Adenine Dinucleotide Phosphate - Reduced + All-Trans-Retinal | cytoplasm | 1.1.1.- | Sdr16c5 | -
Retinol dehydrogenase (9-cis,NADPH) | Nicotinamide Adenine Dinucleotide Phosphate + 9-Cis-Retinol => Proton + Nicotinamide Adenine Dinucleotide Phosphate - Reduced + All-Trans-Retinal | cytoplasm | 1.1.1.- | Rdh13 | -
Retinol dehydrogenase (9-cis,NADPH) | Nicotinamide Adenine Dinucleotide Phosphate + 9-Cis-Retinol => Proton + Nicotinamide Adenine Dinucleotide Phosphate - Reduced + All-Trans-Retinal | cytoplasm | 1.1.1.- | Rdh12 | -
Retinol dehydrogenase (9-cis,NADPH) | Nicotinamide Adenine Dinucleotide Phosphate + 9-Cis-Retinol => Proton + Nicotinamide Adenine Dinucleotide Phosphate - Reduced + All-Trans-Retinal | cytoplasm | 1.1.1.- | Rdh11 | -
Retinol dehydrogenase (9-cis,NADPH) | Nicotinamide Adenine Dinucleotide Phosphate + 9-Cis-Retinol => Proton + Nicotinamide Adenine Dinucleotide Phosphate - Reduced + All-Trans-Retinal | cytoplasm | 1.1.1.- | Rdh14 | -
Retinol dehydrogenase (9-cis,NADPH) | Nicotinamide Adenine Dinucleotide Phosphate + 9-Cis-Retinol => Proton + Nicotinamide Adenine Dinucleotide Phosphate - Reduced + All-Trans-Retinal | cytoplasm | 1.1.1.- | Rdh8 | -
Retinol isomerase (9-cis) (reversible) | 9-Cis-Retinol => Retinol | cytoplasm | - | - | -
Retinol isomerase (13-cis) | Retinol => 13-Cis-Retinol | cytoplasm | - | - | -
Retinol dehydrogenase (13-cis,NADH) | Nicotinamide Adenine Dinucleotide + 13-Cis-Retinol => Proton + Nicotinamide Adenine Dinucleotide - Reduced + 13-Cis-Retinal | cytoplasm | - | Rdh5 | -
Retinal dehydrogenase | Water + Nicotinamide Adenine Dinucleotide + 13-Cis-Retinal => 13-Cis-Retinoate + 2 Proton + Nicotinamide Adenine Dinucleotide - Reduced | cytoplasm | - | - | -
Retinal dehydrogenase (NADPH) | Water + Nicotinamide Adenine Dinucleotide Phosphate + 13-Cis-Retinal => 13-Cis-Retinoate + 2 Proton + Nicotinamide Adenine Dinucleotide Phosphate - Reduced | cytoplasm | - | - | -
Retinol dehydrogenase (13-cis,NADH) (reversible) | Proton + Nicotinamide Adenine Dinucleotide - Reduced + 13-Cis-Retinal => Nicotinamide Adenine Dinucleotide + 13-Cis-Retinol | cytoplasm | - | Rdh5 | -
Retinol isomerase (13-cis) (reversible) | 13-Cis-Retinol => Retinol | cytoplasm | - | - | -
NADP-Retinol Dehydrogenase | Nicotinamide Adenine Dinucleotide Phosphate + Retinol => Proton + Nicotinamide Adenine Dinucleotide Phosphate - Reduced + Retinal | endoplasmic_reticulum | - | Rdh11 | -
Retinal:NAD+ Oxidoreductase | Water + Nicotinamide Adenine Dinucleotide + Retinal => 2 Proton + Nicotinamide Adenine Dinucleotide - Reduced + All-Trans-Retinoate | endoplasmic_reticulum | - | Aldh1a2 | -
RE2658 | All-Trans-Retinoate => 9-Cis-Retinoate | endoplasmic_reticulum | - | - | -
Retinal Dehydrogenase (reversible) | 9-Cis-Retinoate + 2 Proton + Nicotinamide Adenine Dinucleotide - Reduced => Water + Nicotinamide Adenine Dinucleotide + All-Trans-Retinal | endoplasmic_reticulum | - | - | -
Retinal Dehydrogenase | Water + Nicotinamide Adenine Dinucleotide + All-Trans-Retinal => 9-Cis-Retinoate + 2 Proton + Nicotinamide Adenine Dinucleotide - Reduced | endoplasmic_reticulum | - | - | -
RE2658 (reversible) | 9-Cis-Retinoate => All-Trans-Retinoate | endoplasmic_reticulum | - | - | -
RE2659 | All-Trans-Retinoate => 13-Cis-Retinoate | endoplasmic_reticulum | - | - | -
Retinal Dehydrogenase (reversible) | 13-Cis-Retinoate + 2 Proton + Nicotinamide Adenine Dinucleotide - Reduced => Water + Nicotinamide Adenine Dinucleotide + 13-Cis-Retinal | endoplasmic_reticulum | - | - | -
Retinal Dehydrogenase | Water + Nicotinamide Adenine Dinucleotide + 13-Cis-Retinal => 13-Cis-Retinoate + 2 Proton + Nicotinamide Adenine Dinucleotide - Reduced | endoplasmic_reticulum | - | - | -
RE2659 (reversible) | 13-Cis-Retinoate => All-Trans-Retinoate | endoplasmic_reticulum | - | - | -
Retinal Dehydrogenase (reversible) | 2 Proton + Nicotinamide Adenine Dinucleotide - Reduced + All-Trans-Retinoate => Water + Nicotinamide Adenine Dinucleotide + 13-Cis-Retinal | endoplasmic_reticulum | - | - | -
RE2655 (reversible) | 13-Cis-Retinal => Retinal | endoplasmic_reticulum | - | - | -
Retinal:NAD+ Oxidoreductase | Water + Nicotinamide Adenine Dinucleotide + Retinal => 2 Proton + Nicotinamide Adenine Dinucleotide - Reduced + All-Trans-Retinoate | endoplasmic_reticulum | - | Aldh1a1 | -
UDP-glucuronosyltransferase 1-10 precursor, microsomal | All-Trans-Retinoate + Uridine-5'-Diphosphate-Glucuronate => Retinoyl Glucuronide + Uridine Diphosphate | endoplasmic_reticulum | 2.4.1.17 | Ugt1a9 | -
UDP-glucuronosyltransferase 1-10 precursor, microsomal | All-Trans-Retinoate + Uridine-5'-Diphosphate-Glucuronate => Retinoyl Glucuronide + Uridine Diphosphate | endoplasmic_reticulum | 2.4.1.17 | Ugt1a10 | -
RE2651 | Retinal => All-Trans-Retinal | endoplasmic_reticulum | - | - | -
RE2651 (reversible) | All-Trans-Retinal => Retinal | endoplasmic_reticulum | - | - | -
RE2655 | Retinal => 13-Cis-Retinal | endoplasmic_reticulum | - | - | -
Retinal Dehydrogenase | Water + Nicotinamide Adenine Dinucleotide + 13-Cis-Retinal => 2 Proton + Nicotinamide Adenine Dinucleotide - Reduced + All-Trans-Retinoate | endoplasmic_reticulum | - | - | -
UDP-glucuronosyltransferase 1-10 precursor, microsomal (13-cis) | 13-Cis-Retinoate + Uridine-5'-Diphosphate-Glucuronate => 13-Cis-Retinoyl Glucuronide + Uridine Diphosphate | endoplasmic_reticulum | - | Ugt1a9 | -
UDP-glucuronosyltransferase 1-10 precursor, microsomal (13-cis) | 13-Cis-Retinoate + Uridine-5'-Diphosphate-Glucuronate => 13-Cis-Retinoyl Glucuronide + Uridine Diphosphate | endoplasmic_reticulum | - | Ugt1a6a | -
UDP-glucuronosyltransferase 1-10 precursor, microsomal (13-cis) | 13-Cis-Retinoate + Uridine-5'-Diphosphate-Glucuronate => 13-Cis-Retinoyl Glucuronide + Uridine Diphosphate | endoplasmic_reticulum | - | Ugt1a7c | -
UDP-glucuronosyltransferase 1-10 precursor, microsomal (13-cis) | 13-Cis-Retinoate + Uridine-5'-Diphosphate-Glucuronate => 13-Cis-Retinoyl Glucuronide + Uridine Diphosphate | endoplasmic_reticulum | - | Ugt1a6b | -
UDP-glucuronosyltransferase 1-10 precursor, microsomal (13-cis) | 13-Cis-Retinoate + Uridine-5'-Diphosphate-Glucuronate => 13-Cis-Retinoyl Glucuronide + Uridine Diphosphate | endoplasmic_reticulum | - | Ugt1a5 | -
UDP-glucuronosyltransferase 1-10 precursor, microsomal (13-cis) | 13-Cis-Retinoate + Uridine-5'-Diphosphate-Glucuronate => 13-Cis-Retinoyl Glucuronide + Uridine Diphosphate | endoplasmic_reticulum | - | Ugt1a2 | -
UDP-glucuronosyltransferase 1-10 precursor, microsomal (13-cis) | 13-Cis-Retinoate + Uridine-5'-Diphosphate-Glucuronate => 13-Cis-Retinoyl Glucuronide + Uridine Diphosphate | endoplasmic_reticulum | - | Ugt1a1 | -
UDP-glucuronosyltransferase 1-10 precursor, microsomal (13-cis) | 13-Cis-Retinoate + Uridine-5'-Diphosphate-Glucuronate => 13-Cis-Retinoyl Glucuronide + Uridine Diphosphate | endoplasmic_reticulum | - | Ugt1a10 | -
UDP-glucuronosyltransferase 1-10 precursor, microsomal (13-cis) | 13-Cis-Retinoate + Uridine-5'-Diphosphate-Glucuronate => 13-Cis-Retinoyl Glucuronide + Uridine Diphosphate | endoplasmic_reticulum | - | Ugt2b1 | -
UDP-glucuronosyltransferase 1-10 precursor, microsomal (13-cis) | 13-Cis-Retinoate + Uridine-5'-Diphosphate-Glucuronate => 13-Cis-Retinoyl Glucuronide + Uridine Diphosphate | endoplasmic_reticulum | - | Ugt2b38 | -
UDP-glucuronosyltransferase 1-10 precursor, microsomal (13-cis) | 13-Cis-Retinoate + Uridine-5'-Diphosphate-Glucuronate => 13-Cis-Retinoyl Glucuronide + Uridine Diphosphate | endoplasmic_reticulum | - | Ugt2b34 | -
UDP-glucuronosyltransferase 1-10 precursor, microsomal (13-cis) | 13-Cis-Retinoate + Uridine-5'-Diphosphate-Glucuronate => 13-Cis-Retinoyl Glucuronide + Uridine Diphosphate | endoplasmic_reticulum | - | Ugt2b37 | -
UDP-glucuronosyltransferase 1-10 precursor, microsomal (13-cis) | 13-Cis-Retinoate + Uridine-5'-Diphosphate-Glucuronate => 13-Cis-Retinoyl Glucuronide + Uridine Diphosphate | endoplasmic_reticulum | - | Ugt2b5 | -
UDP-glucuronosyltransferase 1-10 precursor, microsomal (13-cis) | 13-Cis-Retinoate + Uridine-5'-Diphosphate-Glucuronate => 13-Cis-Retinoyl Glucuronide + Uridine Diphosphate | endoplasmic_reticulum | - | Ugt2b36 | -
UDP-glucuronosyltransferase 1-10 precursor, microsomal (13-cis) | 13-Cis-Retinoate + Uridine-5'-Diphosphate-Glucuronate => 13-Cis-Retinoyl Glucuronide + Uridine Diphosphate | endoplasmic_reticulum | - | Ugt2b35 | -
NADP-Retinol Dehydrogenase | Nicotinamide Adenine Dinucleotide Phosphate + Retinol => Proton + Nicotinamide Adenine Dinucleotide Phosphate - Reduced + Retinal | endoplasmic_reticulum | - | Dhrs9 | -
NADP-Retinol Dehydrogenase | Nicotinamide Adenine Dinucleotide Phosphate + Retinol => Proton + Nicotinamide Adenine Dinucleotide Phosphate - Reduced + Retinal | endoplasmic_reticulum | - | Rdh8 | -
NADP-Retinol Dehydrogenase | Nicotinamide Adenine Dinucleotide Phosphate + Retinol => Proton + Nicotinamide Adenine Dinucleotide Phosphate - Reduced + Retinal | endoplasmic_reticulum | - | Rdh10 | -
NADP-Retinol Dehydrogenase | Nicotinamide Adenine Dinucleotide Phosphate + Retinol => Proton + Nicotinamide Adenine Dinucleotide Phosphate - Reduced + Retinal | endoplasmic_reticulum | - | Rdh12 | -
NADP-Retinol Dehydrogenase | Nicotinamide Adenine Dinucleotide Phosphate + Retinol => Proton + Nicotinamide Adenine Dinucleotide Phosphate - Reduced + Retinal | endoplasmic_reticulum | - | Dhrs3 | -
Alcohol Dehydrogenase | Nicotinamide Adenine Dinucleotide + Retinol => Proton + Nicotinamide Adenine Dinucleotide - Reduced + Retinal | endoplasmic_reticulum | - | Hsd17b6 | -
Alcohol Dehydrogenase | Nicotinamide Adenine Dinucleotide + Retinol => Proton + Nicotinamide Adenine Dinucleotide - Reduced + Retinal | endoplasmic_reticulum | - | Rdh5 | -
Alcohol Dehydrogenase | Nicotinamide Adenine Dinucleotide + Retinol => Proton + Nicotinamide Adenine Dinucleotide - Reduced + Retinal | endoplasmic_reticulum | - | Adhfe1 | -
Alcohol Dehydrogenase | Nicotinamide Adenine Dinucleotide + Retinol => Proton + Nicotinamide Adenine Dinucleotide - Reduced + Retinal | endoplasmic_reticulum | - | Sdr16c5 | -
Alcohol Dehydrogenase | Nicotinamide Adenine Dinucleotide + Retinol => Proton + Nicotinamide Adenine Dinucleotide - Reduced + Retinal | endoplasmic_reticulum | - | Adh6b | -
Alcohol Dehydrogenase | Nicotinamide Adenine Dinucleotide + Retinol => Proton + Nicotinamide Adenine Dinucleotide - Reduced + Retinal | endoplasmic_reticulum | - | Adh1 | -
Alcohol Dehydrogenase | Nicotinamide Adenine Dinucleotide + Retinol => Proton + Nicotinamide Adenine Dinucleotide - Reduced + Retinal | endoplasmic_reticulum | - | Adh7 | -
Alcohol Dehydrogenase | Nicotinamide Adenine Dinucleotide + Retinol => Proton + Nicotinamide Adenine Dinucleotide - Reduced + Retinal | endoplasmic_reticulum | - | Adh5 | -
Alcohol Dehydrogenase | Nicotinamide Adenine Dinucleotide + Retinol => Proton + Nicotinamide Adenine Dinucleotide - Reduced + Retinal | endoplasmic_reticulum | - | Adh4 | -
Retinyl ester hydrolase (9-cis) | Fatty Acid 9-Cis-Retinol + Water => R Total 2 Position + Proton + 9-Cis-Retinol | cytoplasm | - | - | -
Retinyl ester hydrolase (9-cis), extracellular | Fatty Acid 9-Cis-Retinol + Water => R Total 2 Position + Proton + 9-Cis-Retinol | extracellular | - | - | -
Retinyl ester hydrolase (11-cis) | Fatty Acid 11-Cis-Retinol + Water => R Total 2 Position + Proton + 11-Cis-Retinol | cytoplasm | - | - | -
Retinyl ester hydrolase (11-cis), extracellular | Fatty Acid 11-Cis-Retinol + Water => R Total 2 Position + Proton + 11-Cis-Retinol | extracellular | - | - | -

Genes: Bco1, Rdh11, Dhrs9, Rdh8, Rdh10, Rdh12, Dhrs3, Hsd17b6, Rdh5, Adhfe1, Sdr16c5, Adh6b, Adh1, Adh7, Adh5, Adh4, Aldh1a2, Aldh1a1, Lrat, Gstm2, Rdh7, Rdh19, Rdh9, Rdh16, Rdh16f2, Rdh1, Rdh13, Rdh14, Ugt1a1, Ugt1a9, Ugt1a6a, Ugt1a7c, Ugt1a6b, Ugt1a5, Ugt1a2, Ugt1a10, Ugt2b1, Ugt2b38, Ugt2b34, Ugt2b37, Ugt2b5, Ugt2b36, Ugt2b35